AGORA2 Treponema socranskii subsp socranskii VPI DR56BR1116 ATCC 35536: Starch and sucrose metabolism
Organism: Treponema socranskii subsp socranskii VPI DR56BR1116 ATCC 35536
8 reactions and 6 genes.

reaction | equation | compartment | EC | gene rule | PMID
AMALT1: Amylomaltase (maltotriose) | Maltose + maltotriose -> D-glucose + Maltotetraose | cytosol | 2.4.1.25 | HMPREF1325_RS04010 | -
AMALT2: Amylomaltase (maltotetraose) | Maltose + Maltotetraose -> D-glucose + maltopentaose | cytosol | 2.4.1.25 | HMPREF1325_RS04010 | -
AMALT3: Amylomaltase (maltopentaose) | Maltose + maltopentaose -> D-glucose + Maltohexaose | cytosol | 2.4.1.25 | HMPREF1325_RS04010 | -
AMALT4: Amylomaltase (maltohexaose) | Maltose + Maltohexaose -> D-glucose + maltoheptaose | cytosol | 2.4.1.25 | HMPREF1325_RS04010 | -
FFSD: beta-fructofuranosidase | Water + Sucrose 6-phosphate -> D-Fructose + D-Glucose 6-phosphate | cytosol | 3.2.1.26 | HMPREF1325_RS13105 or HMPREF1325_RS02775 | -
GLCS1: glycogen synthase (ADPGlc) | ADP alpha-D-glucoside(2-) -> ADP + Glycogen + proton | cytosol | 2.4.1.21 | HMPREF1325_RS04225 | -
GLCP: glycogen phosphorylase | Glycogen + hydrogenphosphate -> D-Glucose 1-phosphate | cytosol | - | HMPREF1325_RS05070 | -
TREH: Alpha, Alpha-Trehalase | Water + Trehalose -> 2 D-glucose | cytosol | 3.2.1.28 | HMPREF1325_RS06340 | -

Genes: HMPREF1325_RS04010, HMPREF1325_RS13105, HMPREF1325_RS02775, HMPREF1325_RS05070, HMPREF1325_RS04225, HMPREF1325_RS06340